Path2Models BMID000000140807: Pentose phosphate pathway
Organism: Staphylococcus aureus (strain N315)
22 reactions and 20 genes.
The model assigns no subsystems; reactions are grouped by the KEGG pathway of their KEGG reaction, so a group may be only a fragment of its pathway. Arrows are two-way because the pipeline did not curate directions.

1. D-fructose-1,6-bisphosphate D-glyceraldehyde-3-phosphate-lyase (glycerone-phosphate-forming) (MNXR2184_i), EC 4.1.2.13
   D-fructofuranose 1,6-bisphosphate(4-) ⇌ D-glyceraldehyde 3-phosphate + glycerone phosphate  (intracellular)
   Genes: SA1927 or SA2399

2. 2-deoxy-D-ribose-5-phosphate acetaldehyde-lyase (D-glyceraldehyde-3-phosphate-forming) (MNXR1794_i), EC 4.1.2.4
   D-glyceraldehyde 3-phosphate + acetaldehyde ⇌ 2-deoxy-D-ribofuranose 5-phosphate(2-)  (intracellular)
   Genes: SA0133 or SA1939

3. R02750 (MNXR34453_i), EC 2.7.1.15
   H(+) + 2-deoxy-D-ribofuranose 5-phosphate(2-) + ADP ⇌ ATP + Deoxyribose  (intracellular)
   Genes: SA0258

4. 2-deoxy-D-ribose 1-phosphate 1,5-phosphomutase (MNXR4396_i), EC 5.4.2.7
   2-deoxy-alpha-D-ribose 1-phosphate(2-) ⇌ 2-deoxy-D-ribofuranose 5-phosphate(2-)  (intracellular)
   Genes: SA0134

5. Sedoheptulose-7-phosphate:D-glyceraldehyde-3-phosphate glycolaldehyde transferase (MNXR56324_i), EC 2.2.1.1
   sedoheptulose 7-phosphate(2-) + D-glyceraldehyde 3-phosphate ⇌ D-xylulose 5-phosphate(2-) + D-ribose 5-phosphate  (intracellular)
   Genes: SA1177

6. ATP:D-ribose-5-phosphate diphosphotransferase (MNXR55861_i), EC 2.7.6.1
   H(+) + AMP + 5-phosphoribosyl diphosphate ⇌ ATP + D-ribose 5-phosphate  (intracellular)
   Genes: SA0458

7. D-Ribose 1,5-phosphomutase (MNXR55844_i), EC 5.4.2.2, 5.4.2.7
   alpha-D-ribose 1-phosphate(2-) ⇌ D-ribose 5-phosphate  (intracellular)
   Genes: SA0134 or SA2279

8. ATP:D-ribose 5-phosphotransferase (MNXR57089_i), EC 2.7.1.15
   H(+) + ADP + D-ribose 5-phosphate ⇌ ATP + beta-D-ribose  (intracellular)
   Genes: SA0258

9. D-ribose-5-phosphate aldose-ketose-isomerase (MNXR55894_i), EC 5.3.1.20, 5.3.1.6
   D-ribulose 5-phosphate(2-) ⇌ D-ribose 5-phosphate  (intracellular)
   Genes: SA2127

10. D-Ribulose-5-phosphate 3-epimerase (MNXR4653_i), EC 5.1.3.1
   D-xylulose 5-phosphate(2-) ⇌ D-ribulose 5-phosphate(2-)  (intracellular)
   Genes: SA1065

11. 6-phospho-D-gluconate:NADP+ 2-oxidoreductase (decarboxylating) (MNXR2793_i), EC 1.1.1.-, 1.1.1.44
   CO(2) + D-ribulose 5-phosphate(2-) + NADPH ⇌ 6-phosphonatooxy-D-gluconate + NADP(+)  (intracellular)
   Genes: SA1342

12. ATP:D-Gluconate 6-phosphotransferase (MNXR2794_i), EC 2.7.1.12
   H(+) + 6-phosphonatooxy-D-gluconate + ADP ⇌ ATP + D-gluconate  (intracellular)
   Genes: SA2294

13. D-glucose-6-phosphate:NADP+ 1-oxidoreductase (MNXR2456_i), EC 1.1.1.49
   H(+) + 6-O-phosphono-D-glucono-1,5-lactone + NADPH ⇌ NADP(+) + beta-D-glucose 6-phosphate(2-)  (intracellular)
   Genes: SA1336

14. alpha-D-Glucose 6-phosphate ketol-isomerase (MNXR6501_i), EC 5.1.3.15, 5.3.1.9
   alpha-D-glucose 6-phosphate(2-) ⇌ beta-D-glucose 6-phosphate(2-)  (intracellular)
   Genes: SA0823

15. D-arabino-hex-3-ulose-6-phosphate formaldehyde-lyase (D-ribulose-5-phosphate-forming) (MNXR5933_i), EC 4.1.2.-, 4.1.2.43
   D-ribulose 5-phosphate(2-) + formaldehyde ⇌ D-arabino-hex-3-ulose 6-phosphate(2-)  (intracellular)
   Genes: SA0528

16. D-arabino-hex-3-ulose-6-phosphate isomerase (MNXR36673_i), EC 5.3.1.27
   beta-D-fructofuranose 6-phosphate(2-) ⇌ D-arabino-hex-3-ulose 6-phosphate(2-)  (intracellular)
   Genes: SA0529

17. D-Fructose 6-phosphate:D-glyceraldehyde-3-phosphate glycolaldehyde transferase (MNXR35646_i), EC 2.2.1.1
   D-xylulose 5-phosphate(2-) + D-erythrose 4-phosphate(2-) ⇌ D-glyceraldehyde 3-phosphate + beta-D-fructofuranose 6-phosphate(2-)  (intracellular)
   Genes: SA1177

18. sedoheptulose-7-phosphate:D-glyceraldehyde-3-phosphate glyceronetransferase (MNXR35645_i), EC 2.2.1.2
   D-erythrose 4-phosphate(2-) + beta-D-fructofuranose 6-phosphate(2-) ⇌ sedoheptulose 7-phosphate(2-) + D-glyceraldehyde 3-phosphate  (intracellular)
   Genes: SA1599

19. ATP:D-fructose-6-phosphate 1-phosphotransferase (MNXR39694_i), EC 2.7.1.11
   H(+) + D-fructofuranose 1,6-bisphosphate(4-) + ADP ⇌ ATP + beta-D-fructofuranose 6-phosphate(2-)  (intracellular)
   Genes: SA1521 or SA2304

20. D-Fructose-1,6-bisphosphate 1-phosphohydrolase (MNXR39683_i), EC 3.1.3.11
   H2O + D-fructofuranose 1,6-bisphosphate(4-) ⇌ beta-D-fructofuranose 6-phosphate(2-) + phosphate  (intracellular)
   Genes: SA2304 or SA1521

21. alpha-D-Glucose 6-phosphate ketol-isomerase (MNXR35757_i), EC 5.3.1.9
   beta-D-fructofuranose 6-phosphate(2-) ⇌ alpha-D-glucose 6-phosphate(2-)  (intracellular)
   Genes: SA0823

22. ADP:D-fructose-6-phosphate 1-phosphotransferase (MNXR39702_i), EC 2.7.1.146
   H(+) + AMP + D-fructofuranose 1,6-bisphosphate(4-) ⇌ ADP + beta-D-fructofuranose 6-phosphate(2-)  (intracellular)
   Genes: SA1521 or SA2304